EMBL GEMs Veillonella seminalis ACS 216 V Col6b, a genome-scale metabolic model of Veillonella seminalis ACS 216 V Col6b: subsystems with one or two reactions
The model file names no subsystems; reactions are grouped by the subsystem or pathway that their identifiers have in BiGG, VMH, KEGG or MetaCyc, so a group may be only a fragment of its pathway.

Benzoate degradation
1. 3-oxoadipyl-CoA thiolase (3OXCOAT), EC 2.3.1.174
   CoA + 3-Oxoadipyl-CoA → Acetyl-CoA + Succinyl-CoA  (cytosol)
   Genes: WP_006554996.1

Lipids
1. Acetyl CoA C acyltransferase  decanoyl CoA (ACACT5r_1), EC 2.3.1.16
   Acetyl-CoA + Decanoyl CoA ⇌ 3-Oxododecanoyl-CoA + CoA  (cytosol)
2. Acyl CoA dehydrogenase  decanoyl CoA (ACOAD4_1), EC 1.1.1, 1.3.99.3
   NAD+ + Decanoyl CoA ⇌ Trans-Dec-2-enoyl-CoA + H+ + NADH  (cytosol)
   Genes: WP_006554987.1

Nucleotides
1. Adenylate kinase (d form) (ADKd)
   DAMP + DATP ⇌ 2 DADP  (cytosol)
   Genes: EO126_RS10485

IMP Biosynthesis
1. Phosphoribosylaminoimidazole carboxylase (AIRCr), EC 4.1.1.21
   5-amino-1-(5-phospho-D-ribosyl)imidazole + CO2 ⇌ 5-amino-1-(5-phospho-D-ribosyl)imidazole-4-carboxylate + H+  (cytosol)
   Genes: WP_006555762.1

Stickland Reaction
1. D-alanine transaminase (ALATA_D), EC 2.6.1.21
   2-Oxoglutarate + D-Alanine ⇌ D-Glutamate + Pyruvate  (cytosol)
   Genes: WP_006556258.1

1 2 Propanediol Catabolism
1. Alcohol dehydrogenase Propanal (ALCD3ir), EC 1.1.1.202
   H+ + NADH + Propanal ⇌ NAD+ + 1-Propanol  (cytosol)
   Genes: EO126_RS00820
2. Methylmalonate-semialdehyde dehydrogenase (propanol) (MMSAD2), EC 1.2.1.87
   CoA + NAD+ + Propanal ⇌ H+ + NADH + Propanoyl-CoA  (cytosol)
   Genes: WP_006555516.1

Pyrimidine metabolism
1. DCMP deaminase (DCMPDA), EC 3.5.4.12
   DCMP + H+ + H2O ⇌ DUMP + Ammonium  (cytosol)
   Genes: EO126_RS07460
2. Pyrimidine-nucleoside phosphorylase (cytosine) (PYNP1), EC 2.4.2.2
   Cytosine + Alpha-D-Ribose 1-phosphate → Cytidine + Phosphate  (cytosol)
   Genes: WP_040771222.1

Secondary transporters
1. 2-dehydro-3-deoxy-D-gluconate transport via proton symport, reversible (DDGLCNt2r)
   2-Dehydro-3-deoxy-D-gluconate [extracellular space] + H+ [extracellular space] ⇌ 2-Dehydro-3-deoxy-D-gluconate [cytosol] + H+ [cytosol]

Folate biosynthesis
1. Dihydroneopterin aldolase (DHNPA_1)
   Dihydroneopterin → Glycolaldehyde + 2 Amino 4 hydroxy 6 hydroxymethyl 7 8 dihydropteridine  (cytosol)
   Genes: WP_006556376.1 or WP_006556377.1
2. Dihydropteroate synthase (DHPS)
   4-Aminobenzoate + 2 Amino 4 hydroxy 6 hydroxymethyl 7 8 dihydropteridine → Dihydropteroate + H2O  (cytosol)
   Genes: WP_006556375.1

Pyrimidine catabolism
1. Dihydropyrimidinase (5,6-dihydrouracil) (DHPM1), EC 3.5.2.2
   5,6-dihydrouracil + H2O → H+ + N-Carbamoyl-beta-alanine  (cytosol)
   Genes: WP_006555571.1
2. B-ureidopropionase (UPPN), EC 3.5.1.6
   2 H+ + H2O + N-Carbamoyl-beta-alanine → Beta-Alanine + CO2 + Ammonium  (cytosol)
   Genes: WP_006555500.1

Polyprenyl Metabolism
1. Decaprenyl synthase (DPPS), EC 2.5.1.91
   Farnesyl diphosphate + 7 Isopentenyl diphosphate → 7 Diphosphate + All trans Decaprenyl diphosphate  (cytosol)
   Genes: EO126_RS07385
2. Undecaprenyl-diphosphate synthase (UDPDPS)
   Isopentenyl diphosphate + All trans Decaprenyl diphosphate → Diphosphate + Undecaprenyl diphosphate  (cytosol)
   Genes: EO126_RS07385

Fatty acid activation
1. Fatty acid  CoA ligase  octadecenoate (FACOAL181)
   ATP + CoA + Octadecenoate (n-C18:1) → AMP + Octadecenoyl-CoA (n-C18:1CoA) + Diphosphate  (cytosol)
   Genes: WP_006554995.1

Methane metabolism
1. Formate dehydrogenase (FDH), EC 1.2.1.2
   Formate + NAD+ → CO2 + NADH  (cytosol)
   Genes: WP_006555344.1 and EO126_RS03985

Wood Ljungadhl Pathway
1. Formate Dehydrogenase(Ferredoxin dependent) (FDH7)
   CO2 + H+ + Ferredoxin (reduced form 4:2) → Formate + Ferredoxin (oxidized form 4:2)  (cytosol)
   Genes: fdhF

Phosphate and sulfur
1. FMN dependent monooxygenase  sulfoacetate (FDMO5_1)
   O2 + Flavin mononucleotide reduced + Sulfoacetate → FMN + Glyoxylate + H+ + H2O + Sulfite  (cytosol)

Central Metabolism
1. Fumarate reductase / succinate dehydrogenase (irreversible) (periplasmic, membrane potential dissipating) (FRD2rpp)
   Menaquinone 8 [cytosol] + Succinate [cytosol] + 2 H+ [periplasm] → Fumarate [cytosol] + 2 H+ [cytosol] + Menaquinol 8 [cytosol]
   Genes: WP_006555395.1 and WP_006555396.1 and EO126_RS00595
2. Isobutyryl-CoA mutase (IBTMr), EC 5.4.99.13
   Butanoyl-CoA ⇌ Isobutyryl-CoA  (cytosol)
   Genes: EO126_RS03095 and EO126_RS03100

Respiratory chain
1. FRDO, EC 1.18.1.2
   NADP+ + Reduced ferredoxin ⇌ H+ + NADPH + Oxidized ferredoxin  (cytosol)
2. LDH D1 (LDH_D1)
   D-Lactate + Menaquinone 6 → Pyruvate + Menaquinol 6  (cytosol)
   Genes: WP_006556769.1

Galactose metabolism
1. Galactose 1 phosphate uridylyltransferase (GALT), EC 2.7.7.64
   Alpha-D-Galactose 1-phosphate + H+ + UTP ⇌ Diphosphate + UDPgalactose  (cytosol)
   Genes: galT or EO126_RS09010

Glyoxylate Metabolism
1. Glycolate dehydrogenase (NAD) (GLYCLTDx), EC 1.1.1.79
   Glyoxylate + H+ + NADH → Glycolate + NAD+  (cytosol)
   Genes: EO126_RS06215
2. Glycolate dehydrogenase (NADP) (GLYCLTDy), EC 1.1.1.79
   Glyoxylate + H+ + NADPH → Glycolate + NADP+  (cytosol)
   Genes: EO126_RS06215

Glyoxylate and dicarboxylate metabolism
1. Glycolate oxidase (GLYCTO1), EC 1.1.3.15
   Glycolate + O2 → Glyoxylate + Hydrogen peroxide  (cytosol)
2. Serine-glyoxilate aminotransferase (SPT_syn), EC 2.6.1.45
   Glyoxylate + L-Serine ⇌ Glycine + Hydroxypyruvate  (cytosol)

Carbohydrates and related molecules
1. Gluconokinase (GNKr), EC 2.7.1.12
   ATP + D Gluconate → 6-Phospho-D-gluconate + ADP + H+  (cytosol)
   Genes: EO126_RS07425

Glutathione metabolism
1. Glutathione peridoxase (GTHPi), EC 1.11.1.9
   2 Reduced glutathione + Hydrogen peroxide → Oxidized glutathione + 2 H2O  (cytosol)
   Genes: EO126_RS08090

Nitrite metabolism
1. Hydroxylamine reductase (HAMR), EC 1.7.99.1
   2 H+ + NADH + Hydroxylamine → H2O + NAD+ + Ammonium  (cytosol)
   Genes: hcp
2. NTRARz
   Nitrate + Reduced thioredoxin → H2O + Nitrite + Oxidized thioredoxin  (cytosol)
   Genes: WP_006555362.1

Butanoate metabolism
1. HCO3 equilibration reaction (HCO3E), EC 4.2.1.1
   CO2 + H2O ⇌ H+ + Bicarbonate  (cytosol)
   Genes: WP_006555561.1 (can also be spontaneous)

Tyrosine metabolism
1. 2-hydroxyhepta-2,4-diene-1,7-dioate isomerase (HHDDI)
   2-Hydroxyhepta-2-4-dienedioate ⇌ 2-Oxohept-3-ene-1,7-dioate  (cytosol)
   Genes: EO126_RS06225
2. 2-oxo-hept-3-ene-1,7-dioate hydratase (OHEDH), EC 4.2.1.-
   H2O + 2-Oxohept-3-ene-1,7-dioate → 2,4-Dihydroxyhept-2-enedioate  (cytosol)

Photosynthesis
1. Mehler reaction (MEHLER), EC 1.6.3.2
   H+ + NADPH + 0.5 O2 → H2O + NADP+  (cytosol)
   Genes: EO126_RS03200

Redox Metabolism
1. MYCTR
   NADP+ + 2 Mycothiol (reduced) ⇌ H+ + NADPH + Mycothiol (oxidized - dimer)  (cytosol)
   Genes: EO126_RS05545
2. MYCTR2
   Oxidized glutathione + 2 Mycothiol (reduced) ⇌ 2 Reduced glutathione + Mycothiol (oxidized - dimer)  (cytosol)
   Genes: EO126_RS05545

Nicotinate and nicotinamide metabolism
1. NAPRTase (NAPRT), EC 2.4.2.11
   H+ + Nicotinate + 5-Phospho-alpha-D-ribose 1-diphosphate → Nicotinate D-ribonucleotide + Diphosphate  (cytosol)
   Genes: WP_006555718.1

Purine metabolism
1. Nucleoside diphosphate kinase  ATPIDP (NDPK9), EC 2.7.4.6
   ATP + IDP → ADP + ITP  (cytosol)
   Genes: ndk

Biomass and maintenance functions
1. Nucleoside-triphosphatase (ATP) (NTP1), EC 3.6.4.9
   ATP + H2O → ADP + H+ + Phosphate  (cytosol)
   Genes: WP_006556383.1 or dnaK or WP_006556798.1
2. ATP maintenance requirement (ATPM), EC 3.6.1.15, 3.6.1.3, 3.6.1.5
   ATP + H2O → ADP + H+ + Phosphate  (cytosol)
   Genes: none (spontaneous)

Nitrogen metabolism
1. Nitrite Reductase (Ubiquinole-8, periplasm) (NTRIR3pp)
   3 Ubiquinol-8 [cytosol] + 2 H+ [periplasm] + Nitrite [periplasm] → 3 Ubiquinone-8 [cytosol] + 2 H2O [periplasm] + Ammonium [periplasm]
2. Nitrite Reductase (Menaquinole-8, periplasm) (NTRIR4pp)
   3 Menaquinol 8 [cytosol] + 2 H+ [periplasm] + Nitrite [periplasm] → 3 Menaquinone 8 [cytosol] + 2 H2O [periplasm] + Ammonium [periplasm]

Nitrate Reduction Pathway
1. Nitrite Reductase (hydroxylamine forming) (NTRIR5)
   5 H+ + Nitrite + 2 Ferredoxin (reduced form 4:2) → H2O + 2 Ferredoxin (oxidized form 4:2) + Hydroxylamine  (cytosol)

Arabinogalactan biosynthesis
1. Rhamnosyltransferase (LPS O16 antigen biosynthesis) (O16RHAT)
   DTDP-L-rhamnose + Undecaprenyl diphospho N-acetyl-glucosamine → DTDP + H+ + Rhamanosyl-N-acetylglucosamyl-undecaprenyl diphosphate  (cytosol)

Gluconeogenesis
1. Pyruvate dehydrogenase (lipoamide) (PDHa), EC 1.2.4.1
   H+ + Pyruvate + Lipoamide → CO2 + S-Acetyldihydrolipoamide  (cytosol)
2. Pyruvate dehydrogenase (dihydrolipoamide) reversible (PDHbr), EC 2.3.1.12
   CoA + S-Acetyldihydrolipoamide ⇌ Acetyl-CoA + Dihydrolipoamide  (cytosol)

Respiration
1. Polyphosphate kinase (PPK2r)
   ATP + Diphosphate → ADP + Inorganic triphosphate  (cytosol)
   Genes: EO126_RS09455

Nucleotides and nucleic acids
1. Phosphoribosylaminoimidazole synthetase (PRAIS_1), EC 6.3.3.1
   ATP + 2-(Formamido)-N1-(5-phospho-D-ribosyl)acetamidine → ADP + 5-amino-1-(5-phospho-D-ribosyl)imidazole + H+ + Phosphate  (cytosol)
   Genes: WP_006555765.1

Cofactor Metabolism
1. SHCHCS
   Isochorismate + Succinic semialdehyde → 2-Succinyl-6-hydroxy-2,4-cyclohexadiene-1-carboxylate + Pyruvate  (cytosol)

Oxidoreduction of electron transfer metabolites
1. Succinyl-coA reductase (NADPH) (SSCOARy), EC 1.2.1.76
   H+ + NADPH + Succinyl-CoA ⇌ CoA + NADP+ + Succinic semialdehyde  (cytosol)

FUM transport
1. Succinate:fumarate antiporter (SUCFUMt)
   Succinate [cytosol] + Fumarate [extracellular space] ⇌ Fumarate [cytosol] + Succinate [extracellular space]
   Genes: WP_006556170.1

SUC transport
1. Sucrose transport in via ABC transport (SUCRabc)
   ATP [cytosol] + H2O [cytosol] + Sucrose [extracellular space] → ADP [cytosol] + H+ [cytosol] + Phosphate [cytosol] + Sucrose [cytosol]

Sulfur metabolism
1. Sulfite reductase (ferredoxin dependent) (SULR3)
   8 H+ + Sulfite + 3 Ferredoxin (reduced form 4:2) → 3 H2O + Hydrogen sulfide + 3 Ferredoxin (oxidized form 4:2)  (cytosol)
   Genes: EO126_RS01855

Cofactor and Prosthetic Group Metabolism
1. Hydrogen peroxide reductase (thioredoxin) (THIORDXi), EC 1.11.1.16
   Hydrogen peroxide + Reduced thioredoxin → 2 H2O + Oxidized thioredoxin  (cytosol)
   Genes: (trxA and WP_006555700.1) or (WP_006555095.1 and WP_006555362.1)

Tryptophan metabolism
1. Tryptophan transaminase (TRPTA), EC 2.6.1.27
   2-Oxoglutarate + L-Tryptophan ⇌ L-Glutamate + Indolepyruvate  (cytosol)
   Genes: EO126_RS05410 or WP_006555205.1 or EO126_RS01850 or EO126_RS04415 or EO126_RS04355 or EO126_RS04140

Aminosugar metabolism
1. UDP-N-acetyl-D-glucosamine 2-epimerase (Hydrolysis) (UAG2EMA), EC 5.1.3.7
   H2O + UDP-N-acetyl-D-glucosamine → N-Acetyl-D-mannosamine + H+ + UDP  (cytosol)
   Genes: WP_006556022.1